Organism: Halanaerobium hydrogeniformans
Category: Metabolite Pathway / Metabolic
Propagated by homology from SMP0653541

## Description
The metabolism of 1-Acyl-sn-glycero-3-phosphoethanolamine compounds represents a tightly coordinated sequence of biosynthetic and degradative processes that connect lipid metabolism with central carbon pathways such as glycolysis. The pathway typically begins with the formation of glycerol 3-phosphate, generated through the NADPH-dependent reduction of dihydroxyacetone phosphate (DHAP) by glycerol-3-phosphate dehydrogenase, linking the lipid pathway to glycolytic intermediates. This glycerol 3-phosphate then serves as a foundational scaffold for phospholipid biosynthesis. In the first acylation step, glycerol-3-phosphate acyltransferase transfers an acyl group from a corresponding acyl-CoA (such as lauroyl-, myristoyl-, or palmitoyl-CoA) to the sn-1 position, producing a lysophosphatidic acid (LysoPA) species. A second acyl chain, typically unsaturated, is added at the sn-2 position by 1-acylglycerol-3-phosphate O-acyltransferase, forming a fully acylated phosphatidic acid (PA). This PA is then activated by CDP-diglyceride synthetase using cytidine triphosphate (CTP) to yield CDP-diacylglycerol (CDP-DG), a key intermediate in the biosynthesis of phospholipids. Through the action of phosphatidylserine synthase, L-serine is incorporated to form phosphatidylserine (PS), which is subsequently decarboxylated by phosphatidylserine decarboxylase to produce phosphatidylethanolamine (PE). This PE can then undergo N-acylation of its ethanolamine headgroup, catalyzed by phospholipase A1, which transfers an additional acyl group (often saturated) from an acyl-CoA to form 1-Acyl-sn-glycero-3-phosphoethanolamine (N-acyl-PE). At this point, the N-acyl-PE molecule may function as a membrane-associated signaling or structural lipid. However, it can also be routed back into central metabolism. Glycerophosphoryl diester phosphodiesterase hydrolyzes the compound to yield 1-acyl-sn-glycerol 3-phosphate, ethanolamine, and a proton. The liberated ethanolamine is further catabolized by ethanolamine ammonia-lyase, which converts it into acetaldehyde and ammonia. Acetaldehyde is then oxidized by acetaldehyde dehydrogenase in the presence of NAD⁺ and Coenzyme A to form acetyl-CoA, a core metabolic intermediate that feeds directly into the TCA cycle or glycolysis via the acetyl-CoA.

Pathway: 2-Acyl-sn-glycero-3-phosphoglycerol (N-C18:0) metabolism (SMP0702824)